# Cardiolipin Biosynthesis CL(12:0/a-17:0/i-18:0/i-24:0) (SMP0192537)

Organism: Homo sapiens
Category: Metabolite Pathway / Metabolic

## Description
Cardiolipin (CL) is an important component of the inner mitochondrial membrane where it constitutes about 20% of the total lipid composition. It is essential for the optimal function of numerous enzymes that are involved in mitochondrial energy metabolism (Wikipedia). Cardiolipin biosynthesis occurs mainly in the mitochondria, but there also exists an alternative synthesis route for CDP-diacylglycerol that takes place in the endoplasmic reticulum. This second route may supplement this pathway. All membrane-localized enzymes are coloured dark green in the image. First, dihydroxyacetone phosphate (or glycerone phosphate) from glycolysis is used by the cytosolic enzyme glycerol-3-phosphate dehydrogenase [NAD(+)] to synthesize sn-glycerol 3-phosphate. Second, the mitochondrial outer membrane enzyme glycerol-3-phosphate acyltransferase esterifies an acyl-group to the sn-1 position of sn-glycerol 3-phosphate to form 1-acyl-sn-glycerol 3-phosphate (lysophosphatidic acid or LPA). Third, the enzyme 1-acyl-sn-glycerol-3-phosphate acyltransferase converts LPA into phosphatidic acid (PA or 1,2-diacyl-sn-glycerol 3-phosphate) by esterifying an acyl-group to the sn-2 position of the glycerol backbone. PA is then transferred to the inner mitochondrial membrane to continue cardiolipin synthesis. Fourth, magnesium-dependent phosphatidate cytidylyltransferase catalyzes the conversion of PA into CDP-diacylglycerol. Fifth, CDP-diacylglycerol--glycerol-3-phosphate 3-phosphatidyltransferase synthesizes phosphatidylglycerophosphate (PGP). Sixth, phosphatidylglycerophosphatase and protein-tyrosine phosphatase dephosphorylates PGP to form phosphatidylglycerol (PG). Last, cardiolipin synthase catalyzes the synthesis of cardiolipin by transferring a phosphatidyl group from a second CDP-diacylglycerol to PG. It requires a divalent metal cation cofactor.

## Reactions among these elements
1. Dihydroxyacetone phosphate + NADH => Glycerol 3-phosphate + NAD; catalyst: Glycerol-3-phosphate dehydrogenase [NAD(+)], cytoplasmic (GPD1)
2. Lauroyl-CoA + Glycerol 3-phosphate => Coenzyme A + LysoPA(12:0/0:0); catalyst: Glycerol-3-phosphate acyltransferase (GPAM), glycerol-3-phosphate acyltransferase

## Proteins
Glycerol-3-phosphate dehydrogenase [NAD(+)], cytoplasmic (GPD1, P21695); 1-Acyl-sn-glycerol-3-phosphate acyltransferase epsilon (AGPAT5, Q9NUQ2); Phosphatidate cytidylyltransferase 2 (CDS2, O95674); CDP-diacylglycerol--glycerol-3-phosphate 3-phosphatidyltransferase, mitochondrial (PGS1, Q32NB8); Phosphatidylglycerophosphatase and protein-tyrosine phosphatase 1 (PTPMT1, Q8WUK0); Cardiolipin synthase (CRLS1, Q9UJA2); Glycerol-3-phosphate acyltransferase

## Genes in the diagram
GPAM

## Metabolites
Anteisoheptadecanoyl-CoA; CDP-DG(i-18:0/i-24:0); Coenzyme A; Cytidine monophosphate; Cytidine triphosphate; Dihydroxyacetone phosphate; Glycerol 3-phosphate; Hydrogen Ion; Lauroyl-CoA; LysoPA(12:0/0:0); NAD; NADH; PG(16:0/16:0); Phosphate; Pyrophosphate; Water

## References
PMID 16678169, PMID 21173190, PMID 22409430, PMID 18238778, PMID 16460752, PMID 24549054, PMID 7772607, PMID 14702039, PMID 17974005